GCA_003697165.2 (dienerlab/2026_strain_course), a genome-scale metabolic model of an organism or community that the file does not name: subsystems with one or two reactions (part 3 of 4)

1. dTTP:alpha-D-glucose-1-phosphate thymidylyltransferase, EC 2.7.7.24
   Glucose-1-phosphate + TTP <-> PPi + dTDPglucose  (cytosol)
   Genes: CP033092_2_1843 or CP033092_2_4513
2. dTDPglucose 4,6-hydro-lyase, EC 4.2.1.46
   dTDPglucose -> H2O + dTDP-4-oxo-6-deoxy-D-glucose  (cytosol)
   Genes: CP033092_2_1841 or CP033092_2_4514
Subsystem: dTDP-beta-L-4-epi-vancosamine biosynthesis

1. dTTP:alpha-D-glucose-1-phosphate thymidylyltransferase, EC 2.7.7.24
   Glucose-1-phosphate + TTP <-> PPi + dTDPglucose  (cytosol)
   Genes: CP033092_2_1843 or CP033092_2_4513
2. dTDPglucose 4,6-hydro-lyase, EC 4.2.1.46
   dTDPglucose -> H2O + dTDP-4-oxo-6-deoxy-D-glucose  (cytosol)
   Genes: CP033092_2_1841 or CP033092_2_4514
Subsystem: dTDP-beta-L-digitoxose biosynthesis

1. dTTP:alpha-D-glucose-1-phosphate thymidylyltransferase, EC 2.7.7.24
   Glucose-1-phosphate + TTP <-> PPi + dTDPglucose  (cytosol)
   Genes: CP033092_2_1843 or CP033092_2_4513
2. dTDPglucose 4,6-hydro-lyase, EC 4.2.1.46
   dTDPglucose -> H2O + dTDP-4-oxo-6-deoxy-D-glucose  (cytosol)
   Genes: CP033092_2_1841 or CP033092_2_4514
Subsystem: dTDP-D-ravidosamine and dTDP-4-acetyl-D-ravidosamine biosynthesis

1. Propane-1,3-diol:NAD+ 1-oxidoreductase, EC 1.1.1.1
   H+ + NADH + Propanal <-> NAD + Optal  (cytosol)
   Genes: CP033092_2_1006 or CP033092_2_115 or CP033092_2_1361 or CP033092_2_2361 or CP033092_2_2599 or CP033092_2_3437
2. propane-1,3-diol:NAD+ 1-oxidoreductase, EC 1.1.1.202
   NAD + 1,3-Propanediol <-> H+ + NADH + 3-Hydroxypropanal  (cytosol)
   Genes: CP033092_2_1006 or CP033092_2_115 or CP033092_2_1361
Subsystem: glycerol degradation III

1. (R)-Malate hydro-lyase, EC 4.2.1.31
   D-Malate <-> H2O + Maleate  (cytosol)
   Genes: CP033092_2_3697
Subsystem: gentisate degradation II

1. D-Xylonolactone lactonohydrolase, EC 3.1.1.110
   H2O + D-Xylonolactone -> H+ + D-Xylonate  (cytosol)
2. D-Xylonate hydro-lyase, EC 4.2.1.82
   D-Xylonate -> H2O + 2-Dehydro-3-deoxy-D-xylonate  (cytosol)
   Genes: CP033092_2_3879
Subsystem: D-xylose degradation VI

1. L-Arabinonate hydro-lyase, EC 4.2.1.25
   L-Arabinonate -> H2O + 2-Dehydro-3-deoxy-L-pentonate  (cytosol)
   Genes: CP033092_2_4528
Subsystem: L-arabinose degradation V

1. Phenylacetaldehyde:NAD+ oxidoreductase, EC 1.2.1.39
   H2O + NAD + alpha-Tolualdehyde <-> H+ + NADH + PACT  (cytosol)
   Genes: CP033092_2_1142 or CP033092_2_117 or CP033092_2_2327 or CP033092_2_2393 or CP033092_2_2416 or CP033092_2_3471
Subsystem: phenylethylamine degradation I

1. Phenylacetaldehyde:NAD+ oxidoreductase, EC 1.2.1.39
   H2O + NAD + alpha-Tolualdehyde <-> H+ + NADH + PACT  (cytosol)
   Genes: CP033092_2_1142 or CP033092_2_117 or CP033092_2_2327 or CP033092_2_2393 or CP033092_2_2416 or CP033092_2_3471
Subsystem: phenylethylamine degradation II

1. Phenylacetaldehyde:NAD+ oxidoreductase, EC 1.2.1.39
   H2O + NAD + alpha-Tolualdehyde <-> H+ + NADH + PACT  (cytosol)
   Genes: CP033092_2_1142 or CP033092_2_117 or CP033092_2_2327 or CP033092_2_2393 or CP033092_2_2416 or CP033092_2_3471
Subsystem: styrene degradation

1. Phenylacetaldehyde:NAD+ oxidoreductase, EC 1.2.1.39
   H2O + NAD + alpha-Tolualdehyde <-> H+ + NADH + PACT  (cytosol)
   Genes: CP033092_2_1142 or CP033092_2_117 or CP033092_2_2327 or CP033092_2_2393 or CP033092_2_2416 or CP033092_2_3471
Subsystem: phenylethanol degradation

1. 4-Hydroxyphenylacetaldehyde:NAD+ oxidoreductase, EC 1.2.1.29
   H2O + NAD + 4-Hydroxyphenylacetaldehyde <-> 2 H+ + NADH + 4-Hydroxyphenylacetate  (cytosol)
   Genes: CP033092_2_1142 or CP033092_2_2327 or CP033092_2_2393 or CP033092_2_2416 or CP033092_2_3471
Subsystem: TYR-DEG-4HPAC

1. beta-D-Glucose 1-phosphate 1,6-phosphomutase, EC 5.4.2.6
   beta-D-Glucose 1-phosphate <-> beta-D-Glucose 6-phosphate  (cytosol)
   Genes: CP033092_2_2464
Subsystem: trehalose degradation III

1. 2-Hydroxymuconate semialdehyde:NAD+ 6-oxidoreductase, EC 1.2.1.85
   H2O + NAD + 2-Hydroxymuconic semialdehyde <-> 2 H+ + NADH + 2-Hydroxymuconate  (cytosol)
   Genes: CP033092_2_1142 or CP033092_2_117 or CP033092_2_2327 or CP033092_2_2393 or CP033092_2_2416 or CP033092_2_3471
Subsystem: catechol degradation to 2-hydroxypentadienoate II

1. 2-Hydroxymuconate semialdehyde:NAD+ 6-oxidoreductase, EC 1.2.1.85
   H2O + NAD + 2-Hydroxymuconic semialdehyde <-> 2 H+ + NADH + 2-Hydroxymuconate  (cytosol)
   Genes: CP033092_2_1142 or CP033092_2_117 or CP033092_2_2327 or CP033092_2_2393 or CP033092_2_2416 or CP033092_2_3471
Subsystem: protocatechuate degradation III (para-cleavage pathway)

1. 2-Hydroxymuconate semialdehyde:NAD+ 6-oxidoreductase, EC 1.2.1.85
   H2O + NAD + 2-Hydroxymuconic semialdehyde <-> 2 H+ + NADH + 2-Hydroxymuconate  (cytosol)
   Genes: CP033092_2_1142 or CP033092_2_117 or CP033092_2_2327 or CP033092_2_2393 or CP033092_2_2416 or CP033092_2_3471
Subsystem: 4-amino-3-hydroxybenzoate degradation

1. 2-Hydroxymuconate semialdehyde:NAD+ 6-oxidoreductase, EC 1.2.1.85
   H2O + NAD + 2-Hydroxymuconic semialdehyde <-> 2 H+ + NADH + 2-Hydroxymuconate  (cytosol)
   Genes: CP033092_2_1142 or CP033092_2_117 or CP033092_2_2327 or CP033092_2_2393 or CP033092_2_2416 or CP033092_2_3471
Subsystem: 2,3-dihydroxybenzoate degradation

1. Hg:NADP+ oxidoreductase, EC 1.16.1.1
   H+ + NADPH + Hg2+ -> NADP + Hg  (cytosol)
   Genes: CP033092_2_213 or CP033092_2_3484 or CP033092_2_3652
Subsystem: phenylmercury acetate degradation

1. D-Sorbitol:(acceptor) 1-oxidoreductase, EC 1.1.99.21
   H+ + FAD + Sorbitol -> FADH2 + L-Sorbose  (cytosol)
   Genes: CP033092_2_3644
Subsystem: L-ascorbate biosynthesis III

1. D-Sorbitol:(acceptor) 1-oxidoreductase, EC 1.1.99.21
   H+ + FAD + Sorbitol -> FADH2 + L-Sorbose  (cytosol)
   Genes: CP033092_2_3644
Subsystem: 2-keto-L-gulonate biosynthesis

1. ATP:D-tagatose 6-phosphotransferase, EC 2.7.1.101
   ATP + D-Tagatose -> H+ + ADP + D-Tagatose 6-phosphate  (cytosol)
   Genes: CP033092_2_469
Subsystem: D-altritol and galactitol degradation

1. L-Gulono-1,4-lactone lactonohydrolase, EC 3.1.1.17
   H2O + L-Gulonolactone <-> H+ + Gulonate  (cytosol)
Subsystem: D-galactose degradation II

1. salicylaldehyde:NAD+ oxidoreductase, EC 1.2.1.65
   H2O + NAD + Salicylaldehyde <-> 2 H+ + NADH + SALC  (cytosol)
   Genes: CP033092_2_1142 or CP033092_2_2327 or CP033092_2_2393 or CP033092_2_2416 or CP033092_2_3471
Subsystem: naphthalene degradation (aerobic)

1. salicylaldehyde:NAD+ oxidoreductase, EC 1.2.1.65
   H2O + NAD + Salicylaldehyde <-> 2 H+ + NADH + SALC  (cytosol)
   Genes: CP033092_2_1142 or CP033092_2_2327 or CP033092_2_2393 or CP033092_2_2416 or CP033092_2_3471
Subsystem: carbaryl degradation

1. 3-Dehydroquinate hydro-lyase, EC 4.2.1.10
   5-Dehydroquinate -> H2O + 3-Dehydroshikimate  (cytosol)
   Genes: CP033092_2_2193
Subsystem: gallate biosynthesis

1. 7,8-Diaminononanoate:carbon-dioxide cyclo-ligase, EC 6.3.3.3
   CO2 + ATP + 7-8-Diaminononanoate -> Phosphate + 3 H+ + ADP + Dethiobiotin  (cytosol)
   Genes: CP033092_2_2291 or CP033092_2_3082
2. Dethiobiotin:sulfur sulfurtransferase, EC 2.8.1.6
   2 S-Adenosyl-L-methionine + Dethiobiotin + 2 Reducedferredoxin + S -> 2 L-Methionine + BIOT + 2 5'-Deoxyadenosine + 2 Oxidizedferredoxin  (cytosol)
   Genes: CP033092_2_3085
Subsystem: biotin biosynthesis from 8-amino-7-oxononanoate II

1. 7,8-Diaminononanoate:carbon-dioxide cyclo-ligase, EC 6.3.3.3
   CO2 + ATP + 7-8-Diaminononanoate -> Phosphate + 3 H+ + ADP + Dethiobiotin  (cytosol)
   Genes: CP033092_2_2291 or CP033092_2_3082
2. Dethiobiotin:sulfur sulfurtransferase, EC 2.8.1.6
   2 S-Adenosyl-L-methionine + Dethiobiotin + 2 Reducedferredoxin + S -> 2 L-Methionine + BIOT + 2 5'-Deoxyadenosine + 2 Oxidizedferredoxin  (cytosol)
   Genes: CP033092_2_3085
Subsystem: biotin biosynthesis from 8-amino-7-oxononanoate III

1. 6-Carboxyhexanoyl-CoA:L-alanine C-carboxyhexanoyltransferase (decarboxylating), EC 2.3.1.47
   H+ + L-Alanine + Pimeloyl-CoA -> CO2 + CoA + 8-Amino-7-oxononanoate  (cytosol)
   Genes: CP033092_2_3084 or CP033092_2_732 or CP033092_2_87
Subsystem: 8-amino-7-oxononanoate biosynthesis III

1. 6-Carboxyhexanoyl-CoA:L-alanine C-carboxyhexanoyltransferase (decarboxylating), EC 2.3.1.47
   H+ + L-Alanine + Pimeloyl-CoA -> CO2 + CoA + 8-Amino-7-oxononanoate  (cytosol)
   Genes: CP033092_2_3084 or CP033092_2_732 or CP033092_2_87
Subsystem: 8-amino-7-oxononanoate biosynthesis II

1. L-glutamate 5-semialdehyde dehydratase (spontaneous)
   L-Glutamate5-semialdehyde -> H2O + H+ + 1-Pyrroline-5-carboxylate  (cytosol)
2. phenazine-1-carboxylic acid synthesis, step 2, EC 1.1.1.399
   H2O + 2-amino-2-deoxyisochorismic acid -> H+ + Pyruvate + trans-2,3-dihydro-3-hydroxyanthranilic acid  (cytosol)
   Genes: CP033092_2_301 or CP033092_2_3236 or CP033092_2_886
Subsystem: indolmycin biosynthesis

1. ATP:4-amino-5-hydroxymethyl-2-methylpyrimidine 5-phosphotransferase, EC 2.7.1.49
   ATP + Toxopyrimidine -> H+ + ADP + 4-Amino-5-phosphomethyl-2-methylpyrimidine  (cytosol)
   Genes: CP033092_2_1384 or CP033092_2_1736
2. ATP:4-amino-2-methyl-5-phosphomethylpyrimidine phosphotransferase, EC 2.7.4.7
   H+ + ATP + 4-Amino-5-phosphomethyl-2-methylpyrimidine <-> ADP + 4-Amino-2-methyl-5-diphosphomethylpyrimidine  (cytosol)
   Genes: CP033092_2_1736
Subsystem: hydroxymethylpyrimidine salvage

1. 4-Deoxy-beta-D-gluc-4-enuronosyl-(1,3)-N-acetyl-D-galactosamine-6-sulfate 6-sulfohydrolase, EC 3.1.6.10
   H2O + 4-Deoxy-beta-D-gluc-4-enuronosyl-(1,3)-N-acetyl-D-galactosamine 6-sulfate -> H+ + Sulfate + 4-Deoxy-beta-D-gluc-4-enuronosyl-(1,3)-N-acetyl-D-galactosamine  (cytosol)
   Genes: CP033092_2_2349 or CP033092_2_4505
Subsystem: chondroitin sulfate degradation I (bacterial)

1. ATP:D-allose 6-phosphotransferase, EC 2.7.1.55
   ATP + D-Allose -> ADP + D-Allose 6-phosphate  (cytosol)
   Genes: CP033092_2_4175
2. D-allose-6-phosphate aldose-ketose-isomerase, EC 5.3.1.-
   D-Allose 6-phosphate <-> Allulose 6-phosphate  (cytosol)
   Genes: CP033092_2_4168
Subsystem: D-allose degradation

1. epsilon-Caprolactone lactonohydrolase, EC 3.1.1.17
   H2O + 2-Oxepanone -> H+ + 6-Hydroxyhexanoate  (cytosol)
2. 6-Oxohexanoate:NADP oxidoreductase, EC 1.2.1.4
   H2O + NADP + 6-Oxohexanoate <-> 2 H+ + NADPH + Adipate  (cytosol)
   Genes: CP033092_2_1142 or CP033092_2_117 or CP033092_2_2327 or CP033092_2_2393 or CP033092_2_2416 or CP033092_2_3471
Subsystem: cyclohexanol degradation

1. L-Rhamnonate hydro-lyase, EC 4.2.1.90
   L-Rhamnonate -> H2O + 2-Dehydro-3-deoxy-L-rhamnonate  (cytosol)
   Genes: CP033092_2_1592
2. phenazine-1-carboxylic acid synthesis, step 2, EC 1.1.1.399
   H2O + 2-amino-2-deoxyisochorismic acid -> H+ + Pyruvate + trans-2,3-dihydro-3-hydroxyanthranilic acid  (cytosol)
   Genes: CP033092_2_301 or CP033092_2_3236 or CP033092_2_886
Subsystem: L-rhamnose degradation III

1. 2-Aminomuconate semialdehyde:NAD+ 6-oxidoreductase, EC 1.2.1.32
   H2O + NAD + 2-Aminomuconate semialdehyde <-> 3 H+ + NADH + o-Aminomuconate  (cytosol)
   Genes: CP033092_2_1142 or CP033092_2_117 or CP033092_2_2393 or CP033092_2_2416 or CP033092_2_3471
2. 2-hydroxy-5-methyl-cis,cis-muconic semialdehyde:NAD+ 6-oxidoreductase, EC 1.2.1.32
   H2O + NAD + 2-Hydroxy-5-methyl-cis,cis-muconic semialdehyde <-> 2 H+ + NADH + 2-Hydroxy-5-methyl-cis,cis-muconate  (cytosol)
   Genes: CP033092_2_1142 or CP033092_2_117 or CP033092_2_2393 or CP033092_2_2416 or CP033092_2_3471
Subsystem: 4-chloronitrobenzene degradation

1. 2-Aminomuconate semialdehyde:NAD+ 6-oxidoreductase, EC 1.2.1.32
   H2O + NAD + 2-Aminomuconate semialdehyde <-> 3 H+ + NADH + o-Aminomuconate  (cytosol)
   Genes: CP033092_2_1142 or CP033092_2_117 or CP033092_2_2393 or CP033092_2_2416 or CP033092_2_3471
2. 2-hydroxy-5-methyl-cis,cis-muconic semialdehyde:NAD+ 6-oxidoreductase, EC 1.2.1.32
   H2O + NAD + 2-Hydroxy-5-methyl-cis,cis-muconic semialdehyde <-> 2 H+ + NADH + 2-Hydroxy-5-methyl-cis,cis-muconate  (cytosol)
   Genes: CP033092_2_1142 or CP033092_2_117 or CP033092_2_2393 or CP033092_2_2416 or CP033092_2_3471
Subsystem: 2-amino-3-carboxymuconate semialdehyde degradation to 2-hydroxypentadienoate

1. 2-Aminomuconate semialdehyde:NAD+ 6-oxidoreductase, EC 1.2.1.32
   H2O + NAD + 2-Aminomuconate semialdehyde <-> 3 H+ + NADH + o-Aminomuconate  (cytosol)
   Genes: CP033092_2_1142 or CP033092_2_117 or CP033092_2_2393 or CP033092_2_2416 or CP033092_2_3471
2. 2-hydroxy-5-methyl-cis,cis-muconic semialdehyde:NAD+ 6-oxidoreductase, EC 1.2.1.32
   H2O + NAD + 2-Hydroxy-5-methyl-cis,cis-muconic semialdehyde <-> 2 H+ + NADH + 2-Hydroxy-5-methyl-cis,cis-muconate  (cytosol)
   Genes: CP033092_2_1142 or CP033092_2_117 or CP033092_2_2393 or CP033092_2_2416 or CP033092_2_3471
Subsystem: 2-aminophenol degradation

1. CMP-3-deoxy-D-manno-oct-2-ulosonate:lipid IVA 3-deoxy-D-manno-oct-2-ulosonate transferase, EC 2.4.99.12
   CMP-KDO + Lipid IV(A) -> H+ + CMP + KDO-lipid IV(A)  (cytosol)
   Genes: CP033092_2_74
2. CMP-3-deoxy-D-manno-oct-2-ulosonate:(KDO)-lipid IVA 3-deoxy-D-manno-oct-2-ulosonate transferase, EC 2.4.99.13
   CMP-KDO + KDO-lipid IV(A) -> H+ + CMP + kdo2-lipid iva  (cytosol)
   Genes: CP033092_2_74
Subsystem: Kdo transfer to lipid IVA I

1. CMP-3-deoxy-D-manno-oct-2-ulosonate:lipid IVA 3-deoxy-D-manno-oct-2-ulosonate transferase, EC 2.4.99.12
   CMP-KDO + Lipid IV(A) -> H+ + CMP + KDO-lipid IV(A)  (cytosol)
   Genes: CP033092_2_74
Subsystem: Kdo transfer to lipid IVA II

1. CMP-3-deoxy-D-manno-oct-2-ulosonate:lipid IVA 3-deoxy-D-manno-oct-2-ulosonate transferase, EC 2.4.99.12
   CMP-KDO + Lipid IV(A) -> H+ + CMP + KDO-lipid IV(A)  (cytosol)
   Genes: CP033092_2_74
2. CMP-3-deoxy-D-manno-oct-2-ulosonate:(KDO)-lipid IVA 3-deoxy-D-manno-oct-2-ulosonate transferase, EC 2.4.99.13
   CMP-KDO + KDO-lipid IV(A) -> H+ + CMP + kdo2-lipid iva  (cytosol)
   Genes: CP033092_2_74
Subsystem: Kdo transfer to lipid IVA (P. putida)

1. CMP-3-deoxy-D-manno-oct-2-ulosonate:lipid IVA 3-deoxy-D-manno-oct-2-ulosonate transferase, EC 2.4.99.12
   CMP-KDO + Lipid IV(A) -> H+ + CMP + KDO-lipid IV(A)  (cytosol)
   Genes: CP033092_2_74
2. CMP-3-deoxy-D-manno-oct-2-ulosonate:(KDO)-lipid IVA 3-deoxy-D-manno-oct-2-ulosonate transferase, EC 2.4.99.13
   CMP-KDO + KDO-lipid IV(A) -> H+ + CMP + kdo2-lipid iva  (cytosol)
   Genes: CP033092_2_74
Subsystem: Kdo transfer to lipid IVA (P. gingivalis)

1. CMP-3-deoxy-D-manno-oct-2-ulosonate:lipid IVA 3-deoxy-D-manno-oct-2-ulosonate transferase, EC 2.4.99.12
   CMP-KDO + Lipid IV(A) -> H+ + CMP + KDO-lipid IV(A)  (cytosol)
   Genes: CP033092_2_74
2. CMP-3-deoxy-D-manno-oct-2-ulosonate:(KDO)-lipid IVA 3-deoxy-D-manno-oct-2-ulosonate transferase, EC 2.4.99.13
   CMP-KDO + KDO-lipid IV(A) -> H+ + CMP + kdo2-lipid iva  (cytosol)
   Genes: CP033092_2_74
Subsystem: Kdo transfer to lipid IVA (generic)

1. CMP-3-deoxy-D-manno-oct-2-ulosonate:lipid IVA 3-deoxy-D-manno-oct-2-ulosonate transferase, EC 2.4.99.12
   CMP-KDO + Lipid IV(A) -> H+ + CMP + KDO-lipid IV(A)  (cytosol)
   Genes: CP033092_2_74
Subsystem: Kdo transfer to lipid IVA (Vibrio cholerae serogroup O1 El Tor)

1. CMP-3-deoxy-D-manno-oct-2-ulosonate:lipid IVA 3-deoxy-D-manno-oct-2-ulosonate transferase, EC 2.4.99.12
   CMP-KDO + Lipid IV(A) -> H+ + CMP + KDO-lipid IV(A)  (cytosol)
   Genes: CP033092_2_74
2. CMP-3-deoxy-D-manno-oct-2-ulosonate:(KDO)-lipid IVA 3-deoxy-D-manno-oct-2-ulosonate transferase, EC 2.4.99.13
   CMP-KDO + KDO-lipid IV(A) -> H+ + CMP + kdo2-lipid iva  (cytosol)
   Genes: CP033092_2_74
Subsystem: Kdo transfer to lipid IVA (Brucella)

1. CMP-3-deoxy-D-manno-oct-2-ulosonate:lipid IVA 3-deoxy-D-manno-oct-2-ulosonate transferase, EC 2.4.99.12
   CMP-KDO + Lipid IV(A) -> H+ + CMP + KDO-lipid IV(A)  (cytosol)
   Genes: CP033092_2_74
2. CMP-3-deoxy-D-manno-oct-2-ulosonate:(KDO)-lipid IVA 3-deoxy-D-manno-oct-2-ulosonate transferase, EC 2.4.99.13
   CMP-KDO + KDO-lipid IV(A) -> H+ + CMP + kdo2-lipid iva  (cytosol)
   Genes: CP033092_2_74
Subsystem: Kdo transfer to lipid IVA (H. pylori)

1. 3-Ketolactose galactohydrolase, EC 3.2.1.23
   H2O + 3-Ketolactose -> beta-D-Glucose + 3-Keto-beta-D-galactose  (cytosol)
   Genes: CP033092_2_2320 or CP033092_2_3441 or CP033092_2_4570 or CP033092_2_625 or CP033092_2_896
Subsystem: lactose degradation II

1. L-erythro-4-Hydroxyglutamate:NAD+ oxidoreductase, EC 1.2.1.88
   2 H+ + NADH + 4-Hydroxy-L-glutamate <-> H2O + NAD + L-4-Hydroxyglutamatesemialdehyde  (cytosol)
   Genes: CP033092_2_117 or CP033092_2_2327 or CP033092_2_2416 or CP033092_2_2861
2. proline oxidase, EC 1.5.5.2
   L-Proline + Ubiquinone-8 -> H+ + 1-Pyrroline-5-carboxylate + Ubiquinol-8  (cytosol)
   Genes: CP033092_2_2861 or CP033092_2_3413
Subsystem: (5R)-carbapenem carboxylate biosynthesis

1. 6-Oxohexanoate:NADP oxidoreductase, EC 1.2.1.4
   H2O + NADP + 6-Oxohexanoate <-> 2 H+ + NADPH + Adipate  (cytosol)
   Genes: CP033092_2_1142 or CP033092_2_117 or CP033092_2_2327 or CP033092_2_2393 or CP033092_2_2416 or CP033092_2_3471
Subsystem: nylon-6 oligomer degradation

1. Adenosyl cobinamide phosphate guanyltransferase, EC 2.7.7.62
   GTP + Adenosyl cobinamide phosphate <-> PPi + Adenosylcobinamide-GDP  (cytosol)
   Genes: CP033092_2_1902
Subsystem: adenosylcobinamide-GDP salvage from assorted adenosylcobamides

1. 4-(hydroxymethyl)benzenesulfonate:NAD+ oxidoreductase, EC 1.1.1.257
   NAD + 4-Sulfobenzyl alcohol <-> H+ + NADH + 4-Sulfobenzaldehyde  (cytosol)
   Genes: CP033092_2_1142 or CP033092_2_2393 or CP033092_2_2416 or CP033092_2_3471
2. 4-formylbenzenesulfonate:NAD+ oxidoreductase, EC 1.2.1.62
   H2O + NAD + 4-Sulfobenzaldehyde <-> 2 H+ + NADH + 4-Sulfobenzoate  (cytosol)
   Genes: CP033092_2_1142 or CP033092_2_2393 or CP033092_2_2416 or CP033092_2_3471
Subsystem: 4-toluenesulfonate degradation I

1. Chloroacetic acid halidohydrolase, EC 3.8.1.2
   H2O + Chloroacetic acid <-> H+ + Glycolate + Cl-  (cytosol)
Subsystem: fluoroacetate degradation

1. Chloroacetic acid halidohydrolase, EC 3.8.1.2
   H2O + Chloroacetic acid <-> H+ + Glycolate + Cl-  (cytosol)
2. (S)-2-haloacid halidohydrolase, EC 3.8.1.2
   H2O + (S)-2-Haloacid <-> 2 H+ + Halide + (R)-2-Hydroxyacid  (cytosol)
Subsystem: 2-chloroacrylate degradation I

1. Chloroacetic acid halidohydrolase, EC 3.8.1.2
   H2O + Chloroacetic acid <-> H+ + Glycolate + Cl-  (cytosol)
Subsystem: butachlor degradation

1. 4-hydroxy-2-oxopentanoate aldolase(p-xylene), EC 4.1.3.39
   Pyruvate + Propanal <-> 4-Hydroxy-2-oxohexanoate  (cytosol)
   Genes: CP033092_2_1594
Subsystem: toluene degradation II (aerobic) (via 4-methylcatechol)

1. formaldehyde:NAD+ oxidoreductase (mycothiol-formylating), EC 1.1.1.306
   NAD + Formaldehyde + Mycothiol <-> H+ + NADH + S-Formylmycothiol  (cytosol)
   Genes: CP033092_2_3454 or CP033092_2_3928
2. S-(hydroxymethyl)mycothiol:NAD+ oxidoreductase, EC 1.1.1.306
   NAD + (1S,2R,3R,4S,5S,6R)-2,3,4,5,6-pentahydroxycyclohexyl 2-{[N-acetyl-S-(hydroxymethyl)-L-cysteinyl]amino}-2-deoxy-alpha-D-glucopyranoside <-> H+ + NADH + S-Formylmycothiol  (cytosol)
   Genes: CP033092_2_3454 or CP033092_2_3928
Subsystem: formaldehyde oxidation V (bacillithiol-dependent)

1. formaldehyde:NAD+ oxidoreductase (mycothiol-formylating), EC 1.1.1.306
   NAD + Formaldehyde + Mycothiol <-> H+ + NADH + S-Formylmycothiol  (cytosol)
   Genes: CP033092_2_3454 or CP033092_2_3928
2. S-(hydroxymethyl)mycothiol:NAD+ oxidoreductase, EC 1.1.1.306
   NAD + (1S,2R,3R,4S,5S,6R)-2,3,4,5,6-pentahydroxycyclohexyl 2-{[N-acetyl-S-(hydroxymethyl)-L-cysteinyl]amino}-2-deoxy-alpha-D-glucopyranoside <-> H+ + NADH + S-Formylmycothiol  (cytosol)
   Genes: CP033092_2_3454 or CP033092_2_3928
Subsystem: formaldehyde oxidation III (mycothiol-dependent)

1. Taurine, 2-oxoglutarate:O2 oxidoreductase (sulfite-forming), EC 1.14.11.17
   O2 + 2-Oxoglutarate + Taurine -> CO2 + Succinate + Sulfite + Aminoacetaldehyde  (cytosol)
   Genes: CP033092_2_3428
Subsystem: taurine degradation IV

1. Methylmalonyl-CoA carboxy-lyase, EC 4.1.1.9
   Methylmalonyl-CoA -> CO2 + Propionyl-CoA  (cytosol)
   Genes: CP033092_2_2089 or CP033092_2_2184 or CP033092_2_2788
2. methylmalonyl-CoA carboxy-lyase, EC 4.1.1.9
   H+ + L-methylmalonyl-CoA -> CO2 + Propionyl-CoA  (cytosol)
   Genes: CP033092_2_2089 or CP033092_2_2184 or CP033092_2_2788
Subsystem: conversion of succinate to propanoate

1. 4-amino-4-deoxychorismate pyruvate-lyase, EC 4.1.3.38
   ADC -> H+ + Pyruvate + ABEE  (cytosol)
   Genes: CP033092_2_2082 or CP033092_2_2786 or CP033092_2_2787
Subsystem: 4-aminobenzoate biosynthesis II

1. (S)-3-Hydroxybutanoyl-CoA:NADP+ oxidoreductase, EC 1.1.1.36
   2 H+ + NADPH + Acetoacetyl-CoA -> NADP + 3-Hydroxybutanoyl-CoA  (cytosol)
   Genes: CP033092_2_1501 or CP033092_2_2790 or CP033092_2_3942 or CP033092_2_4436
2. (S)-3-hydroxyacyl-CoA:NAD+ oxidoreductase, EC 1.1.1.35
   H+ + NADH + 3-Oxoadipyl-CoA -> NAD + (3S)-3-Hydroxyadipyl-CoA  (cytosol)
   Genes: CP033092_2_1501 or CP033092_2_4436
Subsystem: PYR-TO-BUT-NADPH

1. dicarboxylate 3oxoacyl-coa thiolase (c7:0), EC 2.3.1.-
   CoA + 3-Ketopimelyl-CoA <-> Acetyl-CoA + Glutaryl-CoA  (cytosol)
   Genes: CP033092_2_1614 or CP033092_2_4437 or CP033092_2_934
Subsystem: benzoyl-CoA degradation II (anaerobic)

1. Benzylsuccinate fumarate-lyase, EC 4.1.99.11
   Fumarate + Toluol -> Benzylsuccinate  (cytosol)
   Genes: CP033092_2_3039 or CP033092_2_4093 or CP033092_2_4333
Subsystem: toluene degradation to benzoyl-CoA (anaerobic)

1. D-sorbitol-6-phosphate:NAD 2-oxidoreductase, EC 1.1.1.140
   NAD + Sorbitol 6-phosphate <-> H+ + NADH + D-fructose-6-phosphate  (cytosol)
   Genes: CP033092_2_1099 or CP033092_2_4261
2. D-Mannitol-1-phosphate:NAD+ 5-oxidoreductase, EC 1.1.1.17
   NAD + D-mannitol-1-phosphate <-> H+ + NADH + 6-O-phosphonato-beta-D-fructofuranose  (cytosol)
   Genes: CP033092_2_108 or CP033092_2_1099 or CP033092_2_4261 or CP033092_2_4266 or CP033092_2_866
Subsystem: D-sorbitol degradation II

1. D-glycero-beta-D-manno-heptose-7-phosphate aldose-ketose-isomerase, EC 5.3.1.28
   Sedoheptulose7-phosphate <-> D-Glycero-D-manno-heptose7-phosphate  (cytosol)
   Genes: CP033092_2_3528 or CP033092_2_566
Subsystem: GDP-D-glycero-alpha-D-manno-heptose biosynthesis

1. FMNH2:NAD+ oxidoreductase, EC 1.5.1.39
   2 H+ + NADH + FMN -> NAD + FMNH2  (cytosol)
   Genes: CP033092_2_2922 or CP033092_2_3011 or CP033092_2_4438
Subsystem: dibenzothiophene desulfurization

1. mycothiol:NAD+ oxidoreductase, EC 1.8.1.15
   NAD + 2 Mycothiol <-> H+ + NADH + Mycothione  (cytosol)
   Genes: CP033092_2_213
2. mycothiol:NADP+ oxidoreductase, EC 1.8.1.15
   NADP + 2 Mycothiol <-> H+ + NADPH + Mycothione  (cytosol)
   Genes: CP033092_2_213
Subsystem: mycothiol oxidation

1. alpha-D-mannosyl-3-phosphoglycerate phosphohydrolase, EC 3.1.3.70
   H2O + 2-(alpha-D-Mannosyl)-3-phosphoglycerate -> Phosphate + H+ + alpha-Mannosylglycerate  (cytosol)
   Genes: CP033092_2_1947
Subsystem: mannosylglycerate biosynthesis I

1. 5-Hydroxyisourate amidohydrolase, EC 3.5.2.17
   H2O + 5-Hydroxyisourate -> H+ + 5-Hydroxy-2-oxo-4-ureido-2,5-dihydro-1H-imidazole-5-carboxylate  (cytosol)
   Genes: CP033092_2_1932
Subsystem: urate conversion to allantoin I

1. 5-Hydroxyisourate amidohydrolase, EC 3.5.2.17
   H2O + 5-Hydroxyisourate -> H+ + 5-Hydroxy-2-oxo-4-ureido-2,5-dihydro-1H-imidazole-5-carboxylate  (cytosol)
   Genes: CP033092_2_1932
Subsystem: urate conversion to allantoin II

1. 5-Hydroxyisourate amidohydrolase, EC 3.5.2.17
   H2O + 5-Hydroxyisourate -> H+ + 5-Hydroxy-2-oxo-4-ureido-2,5-dihydro-1H-imidazole-5-carboxylate  (cytosol)
   Genes: CP033092_2_1932
Subsystem: urate conversion to allantoin III

1. L-2,4-diaminobutyrate:2-oxoglutarate 4-aminotransferase, EC 2.6.1.76
   L-Glutamate + L-Aspartate4-semialdehyde <-> 2-Oxoglutarate + L-2,4-Diaminobutyrate  (cytosol)
   Genes: CP033092_2_1141 or CP033092_2_628
Subsystem: pyoverdine I biosynthesis

1. L-2,4-diaminobutyrate:2-oxoglutarate 4-aminotransferase, EC 2.6.1.76
   L-Glutamate + L-Aspartate4-semialdehyde <-> 2-Oxoglutarate + L-2,4-Diaminobutyrate  (cytosol)
   Genes: CP033092_2_1141 or CP033092_2_628
Subsystem: rhizobactin 1021 biosynthesis

1. L-2,4-diaminobutyrate:2-oxoglutarate 4-aminotransferase, EC 2.6.1.76
   L-Glutamate + L-Aspartate4-semialdehyde <-> 2-Oxoglutarate + L-2,4-Diaminobutyrate  (cytosol)
   Genes: CP033092_2_1141 or CP033092_2_628
Subsystem: ectoine degradation

1. L-2,4-diaminobutyrate:2-oxoglutarate 4-aminotransferase, EC 2.6.1.76
   L-Glutamate + L-Aspartate4-semialdehyde <-> 2-Oxoglutarate + L-2,4-Diaminobutyrate  (cytosol)
   Genes: CP033092_2_1141 or CP033092_2_628
Subsystem: baumannoferrin biosynthesis

1. sulfoacetaldehyde:NAD+ oxidoreductase, EC 1.2.1.73
   H2O + NAD + Sulfoacetaldehyde <-> 2 H+ + NADH + Sulfoacetate  (cytosol)
   Genes: CP033092_2_1142 or CP033092_2_2327 or CP033092_2_2416 or CP033092_2_3471
Subsystem: sulfoacetaldehyde degradation II

1. carbamate hydro-lyase, EC 3.5.1.110
   2 H+ + Carbamate <-> CO2 + NH3  (cytosol)
   Genes: CP033092_2_2864
Subsystem: cyanuric acid degradation I

1. carbamate hydro-lyase, EC 3.5.1.110
   2 H+ + Carbamate <-> CO2 + NH3  (cytosol)
   Genes: CP033092_2_2864
2. 3-hydroxypropionate:NADP+ oxidoreductase, EC 1.1.1.298
   H+ + NADPH + 3-Oxopropanoate -> NADP + Hydracrylic acid  (cytosol)
   Genes: CP033092_2_2309 or CP033092_2_2867
Subsystem: uracil degradation III

1. gamma-glutamyl-gamma aminobutyric acid dehydrogenase, EC 1.2.1.99
   H2O + NADP + gamma-glutamyl-gamma-butyraldehyde -> 2 H+ + NADPH + gamma-Glutamyl-GABA  (cytosol)
   Genes: CP033092_2_1142 or CP033092_2_117 or CP033092_2_2327 or CP033092_2_2393 or CP033092_2_2416 or CP033092_2_3471
Subsystem: putrescine degradation II

1. Acetyl-CoA carbon-dioxide ligase, EC 2.1.3.15
   Acetyl-CoA + carboxybiotin -> Malonyl-CoA + BIOT  (cytosol)
   Genes: CP033092_2_1525 and CP033092_2_3584
2. Acetyl-CoA:carbon-dioxide ligase (ADP-forming), EC 2.1.3.15
   Acetyl-CoA + Carboxybiotin-carboxyl-carrier protein -> Malonyl-CoA + Holo-[carboxylase]  (cytosol)
   Genes: CP033092_2_1525 and CP033092_2_3584
Subsystem: candicidin biosynthesis

1. Malonyl-CoA:[acyl-carrier-protein] S-malonyltransferase, EC 2.3.1.85, 2.3.1.86
   Malonyl-CoA + ACP -> CoA + Malonyl-acyl-carrierprotein-  (cytosol)
   Genes: CP033092_2_2089 or CP033092_2_2184 or CP033092_2_2791 or CP033092_2_3733 or CP033092_2_735
Subsystem: bryostatin biosynthesis

1. Malonyl-CoA:[acyl-carrier-protein] S-malonyltransferase, EC 2.3.1.85, 2.3.1.86
   Malonyl-CoA + ACP -> CoA + Malonyl-acyl-carrierprotein-  (cytosol)
   Genes: CP033092_2_2089 or CP033092_2_2184 or CP033092_2_2791 or CP033092_2_3733 or CP033092_2_735
Subsystem: pederin biosynthesis

1. Malonyl-CoA:[acyl-carrier-protein] S-malonyltransferase, EC 2.3.1.85, 2.3.1.86
   Malonyl-CoA + ACP -> CoA + Malonyl-acyl-carrierprotein-  (cytosol)
   Genes: CP033092_2_2089 or CP033092_2_2184 or CP033092_2_2791 or CP033092_2_3733 or CP033092_2_735
Subsystem: PWY-8438

1. arsenite transporter via uniport
   Arsenite [cytosol] <-> Arsenite [extracellular space]
   Genes: CP033092_2_1549
Subsystem: arsenate detoxification III

1. O3-acetyl-L-serine:thiosulfate 2-amino-2-carboxyethyltransferase (reducing, L-cysteine-forming), EC 2.5.1.47
   O-Acetyl-L-serine + H2S2O3 + trdrd -> H+ + Acetate + L-Cysteine + Sulfite + trdox  (cytosol)
   Genes: CP033092_2_1382 or CP033092_2_1388
Subsystem: L-homocysteine biosynthesis

1. L-Glutamate:ferredoxin oxidoreductase (transaminating), EC 1.4.7.1
   2 H+ + 2-Oxoglutarate + L-Glutamine + 2 Reducedferredoxin -> 2 L-Glutamate + 2 Oxidizedferredoxin  (cytosol)
   Genes: CP033092_2_505
Subsystem: L-glutamate biosynthesis V

1. Acyl-CoA hydrolase, EC 3.1.2.20
   H2O + Acyl-CoA -> 2 H+ + CoA + Carboxylic acid  (cytosol)
   Genes: CP033092_2_3300 or CP033092_2_3348 or CP033092_2_4482
Subsystem: acyl-CoA hydrolysis

1. Ferredoxin:NADP+ oxidoreductase, EC 1.18.1.2
   H+ + NADP + 2 Reducedferredoxin -> NADPH + 2 Oxidizedferredoxin  (cytosol)
   Genes: CP033092_2_4364
Subsystem: photosynthesis light reactions

1. Ferredoxin:NADP+ oxidoreductase, EC 1.18.1.2
   H+ + NADP + 2 Reducedferredoxin -> NADPH + 2 Oxidizedferredoxin  (cytosol)
   Genes: CP033092_2_4364
Subsystem: NADPH to cytochrome c oxidase via plastocyanin

1. pyruvate ferredoxin oxidoreductase, EC 1.2.7.1
   H+ + CO2 + Acetyl-CoA + 2 Reducedferredoxin <-> Pyruvate + CoA + 2 Oxidizedferredoxin  (cytosol)
Subsystem: PWY-8275

1. pyruvate ferredoxin oxidoreductase, EC 1.2.7.1
   H+ + CO2 + Acetyl-CoA + 2 Reducedferredoxin <-> Pyruvate + CoA + 2 Oxidizedferredoxin  (cytosol)
Subsystem: PYR-ACCOA-FROX

1. [Acyl-carrier-protein] 4'-pantetheine-phosphohydrolase, EC 3.1.4.14
   H2O + ACP -> H+ + Phosphopantetheine + apo-ACP  (cytosol)
   Genes: CP033092_2_3396
2. CoA:apo-[acyl-carrier-protein] pantetheinephosphotransferase, EC 2.7.8.7
   CoA + apo-ACP <-> H+ + Adenosine 3-5-bisphosphate + ACP  (cytosol)
   Genes: CP033092_2_1263 or CP033092_2_240
Subsystem: acyl carrier protein metabolism

1. CoA:apo-[acyl-carrier-protein] pantetheinephosphotransferase, EC 2.7.8.7
   CoA + apo-ACP <-> H+ + Adenosine 3-5-bisphosphate + ACP  (cytosol)
   Genes: CP033092_2_1263 or CP033092_2_240
Subsystem: acyl carrier protein activation

1. CoA:apo-[acyl-carrier-protein] pantetheinephosphotransferase, EC 2.7.8.7
   CoA + apo-ACP <-> H+ + Adenosine 3-5-bisphosphate + ACP  (cytosol)
   Genes: CP033092_2_1263 or CP033092_2_240
Subsystem: petrobactin biosynthesis

1. (3R)-3-Hydroxyacyl-CoA:NADP+ oxidoreductase, EC 1.1.1.36
   NADP + (R)-3-Hydroxyacyl-CoA <-> H+ + NADPH + 3-Oxoacyl-CoA  (cytosol)
   Genes: CP033092_2_1501 or CP033092_2_4436
Subsystem: very long chain fatty acid biosynthesis I

1. Rubredoxin:NAD+ oxidoreductase, EC 1.18.1.1
   H+ + NAD + 2 Reduced rubredoxin <-> NADH + 2 Oxidized rubredoxin  (cytosol)
Subsystem: FD-NADH-OXIDO

1. NADH:ubiquinone oxidoreductase, EC 1.6.5.9
   H+ + NADH + Q -> NAD + QH2  (cytosol)
   Genes: ((CP033092_2_1554 or CP033092_2_1561) and CP033092_2_1555 and CP033092_2_1556 and CP033092_2_1557 and CP033092_2_1558 and CP033092_2_1559 and CP033092_2_1560 and CP033092_2_1562 and CP033092_2_1564 and CP033092_2_1565) or CP033092_2_3224
2. ubiquinol oxidase (H+-transporting), EC 7.1.1.3
   5 H+ [cytosol] + O2 [cytosol] + 2 Ubiquinol-8 [cytosol] -> 2 H2O [cytosol] + 5 H+ [extracellular space] + 2 Ubiquinone-8 [cytosol]
   Genes: (CP033092_2_2888 or CP033092_2_3121) and (CP033092_2_2889 or CP033092_2_3122 or CP033092_2_3369)
Subsystem: NADH to cytochrome bo oxidase electron transfer II

1. NADH:ubiquinone oxidoreductase, EC 1.6.5.9
   H+ + NADH + Q -> NAD + QH2  (cytosol)
   Genes: ((CP033092_2_1554 or CP033092_2_1561) and CP033092_2_1555 and CP033092_2_1556 and CP033092_2_1557 and CP033092_2_1558 and CP033092_2_1559 and CP033092_2_1560 and CP033092_2_1562 and CP033092_2_1564 and CP033092_2_1565) or CP033092_2_3224
2. ubiquinol oxidase, EC 7.1.1.7
   4 H+ [cytosol] + O2 [cytosol] + 2 Ubiquinol-8 [cytosol] -> 2 H2O [cytosol] + 4 H+ [extracellular space] + 2 Ubiquinone-8 [cytosol]
   Genes: (CP033092_2_2888 or CP033092_2_3121) and (CP033092_2_2889 or CP033092_2_3122)
Subsystem: NADH to cytochrome bd oxidase electron transfer II

1. NADH:ubiquinone oxidoreductase, EC 1.6.5.9
   H+ + NADH + Q -> NAD + QH2  (cytosol)
   Genes: ((CP033092_2_1554 or CP033092_2_1561) and CP033092_2_1555 and CP033092_2_1556 and CP033092_2_1557 and CP033092_2_1558 and CP033092_2_1559 and CP033092_2_1560 and CP033092_2_1562 and CP033092_2_1564 and CP033092_2_1565) or CP033092_2_3224
2. NarA, EC 1.7.5.1
   Nitrate + Ubiquinol-8 -> H2O + Nitrite + Ubiquinone-8  (cytosol)
   Genes: (CP033092_2_2371 or CP033092_2_2612) and (CP033092_2_2372 or CP033092_2_2611) and (CP033092_2_2374 or CP033092_2_2609)
Subsystem: nitrate reduction VIIIb (dissimilatory)

1. tRNA-guanine:queuine tRNA-ribosyltransferase, EC 2.4.2.29
   Base Q + tRNA guanine <-> H+ + Guanine + tRNA queuine  (cytosol)
   Genes: CP033092_2_3394
Subsystem: queuosine biosynthesis

1. tRNA-guanine:queuine tRNA-ribosyltransferase, EC 2.4.2.29
   Base Q + tRNA guanine <-> H+ + Guanine + tRNA queuine  (cytosol)
   Genes: CP033092_2_3394
Subsystem: queuosine biosynthesis II (queuine salvage)